# Biosynthesis of secondary metabolites - Burkholderia thailandensis MSMB121 (part 3 of 3)
KEGG pathway btd01110
Organism: Burkholderia thailandensis MSMB121 (Prokaryotes > Bacteria > Betaproteobacteria > Burkholderia)
Derived from the reference map by orthology, which does not show that the pathway is active here.

[Further reactions]
- ADP <=> ATP. ATP + NDP <=> ADP + Nucleoside triphosphate (R00331, EC 2.7.4.6). Catalysed by nucleoside-diphosphate kinase: BTI_1724.
- L-Glutamate 5-semialdehyde <=> L-Glutamyl 5-phosphate. L-Glutamate 5-semialdehyde + Orthophosphate + NADP+ <=> L-Glutamyl 5-phosphate + NADPH + H+ (R03313, EC 1.2.1.41). Catalysed by glutamate-5-semialdehyde dehydrogenase: proA (BTI_673).
- N-Acetyl-L-glutamate 5-semialdehyde <=> N-Acetyl-L-glutamate 5-phosphate. N-Acetyl-L-glutamate 5-semialdehyde + Orthophosphate + NADP+ <=> N-Acetyl-L-glutamate 5-phosphate + NADPH + H+ (R03443, EC 1.2.1.38). Catalysed by N-acetyl-gamma-glutamyl-phosphate reductase: argC (BTI_307), argC (BTI_4857).
- S-Adenosylmethioninamine + Putrescine <=> Spermidine. S-Adenosylmethioninamine + Putrescine <=> 5'-Methylthioadenosine + Spermidine (R01920, EC 2.5.1.16). Catalysed by spermidine synthase: BTI_3660, BTI_654.
- sn-Glycerol 3-phosphate <=> Glycerone phosphate. sn-Glycerol 3-phosphate + NAD+ <=> Glycerone phosphate + NADH + H+ (R00842, EC 1.1.1.94). Catalysed by glycerol-3-phosphate dehydrogenase (NAD(P)+): BTI_3286.
- sn-Glycerol 3-phosphate <=> Glycerone phosphate. sn-Glycerol 3-phosphate + NADP+ <=> Glycerone phosphate + NADPH + H+ (R00844, EC 1.1.1.94). Catalysed by glycerol-3-phosphate dehydrogenase (NAD(P)+): BTI_3286.
- sn-Glycerol 3-phosphate <=> Glycerone phosphate. sn-Glycerol 3-phosphate + FAD <=> Glycerone phosphate + FADH2 (R00848, EC 1.1.5.3). Catalysed by glycerol-3-phosphate dehydrogenase: BTI_3100.
- sn-Glycerol 3-phosphate <=> 1-Acyl-sn-glycerol 3-phosphate. Acyl phosphate + sn-Glycerol 3-phosphate <=> 1-Acyl-sn-glycerol 3-phosphate + Orthophosphate (R12241, EC 2.3.1.275). Catalysed by acyl phosphate:glycerol-3-phosphate acyltransferase: plsY (BTI_2955).
- D-Ribulose 5-phosphate <=> D-Xylulose 5-phosphate (R01529, EC 5.1.3.1). Catalysed by ribulose-phosphate 3-epimerase: rpe (BTI_552).
- 2-Polyprenyl-6-methoxyphenol <=> 2-Polyprenyl-6-methoxy-1,4-benzoquinone. 2-Polyprenyl-6-methoxyphenol + Oxygen <=> 2-Polyprenyl-6-methoxy-1,4-benzoquinone + H2O (R08773, EC 1.14.13.-). Catalysed by 2-octaprenyl-6-methoxyphenol hydroxylase: BTI_711.
- 2-Polyprenyl-6-methoxy-1,4-benzoquinone <=> 2-Polyprenyl-3-methyl-6-methoxy-1,4-benzoquinone. 2-Polyprenyl-6-methoxy-1,4-benzoquinone + S-Adenosyl-L-methionine <=> 2-Polyprenyl-3-methyl-6-methoxy-1,4-benzoquinone + S-Adenosyl-L-homocysteine (R08774). Catalysed by demethylmenaquinone methyltransferase / 2-methoxy-6-polyprenyl-1,4-benzoquinol methylase: BTI_3151.
- 2-Polyprenyl-3-methyl-6-methoxy-1,4-benzoquinone <=> 2-Polyprenyl-3-methyl-5-hydroxy-6-methoxy-1,4-benzoquinone. 2-Polyprenyl-3-methyl-6-methoxy-1,4-benzoquinone + Reduced acceptor + Oxygen <=> 2-Polyprenyl-3-methyl-5-hydroxy-6-methoxy-1,4-benzoquinone + Acceptor + H2O (R08775, EC 1.14.13.-). Catalysed by 3-demethoxyubiquinol 3-hydroxylase: BTI_571.
- D-Fructose 6-phosphate <=> D-Fructose 1,6-bisphosphate. ATP + D-Fructose 6-phosphate <=> ADP + D-Fructose 1,6-bisphosphate (R00756, EC 2.7.1.11). Catalysed by 6-phosphofructokinase 2: BTI_5036.
- D-Fructose 1,6-bisphosphate <=> Glycerone phosphate + D-Glyceraldehyde 3-phosphate (R01068, EC 4.1.2.13). Catalysed by fructose-bisphosphate aldolase, class II: fba (BTI_3022).
- D-Glyceraldehyde 3-phosphate <=> Glycerone phosphate (R01015, EC 5.3.1.1). Catalysed by triosephosphate isomerase (TIM): tpiA (BTI_2639).
- D-Glyceraldehyde 3-phosphate <=> 3-Phospho-D-glyceroyl phosphate. D-Glyceraldehyde 3-phosphate + Orthophosphate + NAD+ <=> 3-Phospho-D-glyceroyl phosphate + NADH + H+ (R01061, EC 1.2.1.12). Catalysed by glyceraldehyde 3-phosphate dehydrogenase (phosphorylating): gap (BTI_656).
- D-Glyceraldehyde 3-phosphate + D-Fructose 6-phosphate <=> D-Erythrose 4-phosphate + D-Xylulose 5-phosphate. D-Fructose 6-phosphate + D-Glyceraldehyde 3-phosphate <=> D-Erythrose 4-phosphate + D-Xylulose 5-phosphate (R01067, EC 2.2.1.1). Catalysed by transketolase: tkt (BTI_655).
- D-Glyceraldehyde 3-phosphate + Sedoheptulose 7-phosphate <=> D-Xylulose 5-phosphate + D-Ribose 5-phosphate. Sedoheptulose 7-phosphate + D-Glyceraldehyde 3-phosphate <=> D-Ribose 5-phosphate + D-Xylulose 5-phosphate (R01641, EC 2.2.1.1). Catalysed by transketolase: tkt.
- D-Ribose 5-phosphate <=> 5-Phospho-alpha-D-ribose 1-diphosphate. ATP + D-Ribose 5-phosphate <=> AMP + 5-Phospho-alpha-D-ribose 1-diphosphate (R01049, EC 2.7.6.1). Catalysed by ribose-phosphate pyrophosphokinase: prs (BTI_3227), prs (BTI_4678).
- D-Ribose 5-phosphate <=> D-Ribulose 5-phosphate (R01056, EC 5.3.1.6). Catalysed by ribose 5-phosphate isomerase A: rpiA (BTI_2151); ribose 5-phosphate isomerase B: rpiB (BTI_4471).
- D-Glyceraldehyde 3-phosphate + Sedoheptulose 7-phosphate <=> D-Erythrose 4-phosphate + D-Fructose 6-phosphate. Sedoheptulose 7-phosphate + D-Glyceraldehyde 3-phosphate <=> D-Erythrose 4-phosphate + D-Fructose 6-phosphate (R08575, EC 2.2.1.2). Catalysed by transaldolase: tal (BTI_2741).
- D-Fructose 6-phosphate <=> D-Fructose 1,6-bisphosphate. D-Fructose 1,6-bisphosphate + H2O <=> D-Fructose 6-phosphate + Orthophosphate (R00762, EC 3.1.3.11). Catalysed by fructose-1,6-bisphosphatase I: BTI_1062.
- L-2-Aminoadipate <=> 2-Oxoadipate. L-2-Aminoadipate + 2-Oxoglutarate <=> 2-Oxoadipate + L-Glutamate (R01939, EC 2.6.1.39). Catalysed by 2-aminoadipate transaminase: BTI_2753, BTI_3957.
- 2-Oxoadipate <=> Glutaryl-CoA. 2-Oxoadipate + CoA + NAD+ <=> Glutaryl-CoA + CO2 + NADH + H+ (R01933, EC 1.2.1.-). Catalysed by dihydrolipoyl dehydrogenase: lpdA; 2-oxoglutarate dehydrogenase E2 component (dihydrolipoamide succinyltransferase): sucB.
- Glutaryl-CoA <=> Crotonoyl-CoA. Glutaryl-CoA + Electron-transferring flavoprotein <=> Crotonoyl-CoA + Reduced electron-transferring flavoprotein + CO2 (R02488, EC 1.3.8.6). Catalysed by glutaryl-CoA dehydrogenase: BTI_857.
- Indole <=> L-Tryptophan. L-Serine + Indole <=> L-Tryptophan + H2O (R00674, EC 4.2.1.20). Catalysed by tryptophan synthase alpha chain: trpA; tryptophan synthase beta chain: trpB.
- L-Arginine <=> L-Citrulline. L-Arginine + H2O <=> L-Citrulline + Ammonia (R00552, EC 3.5.3.6). Catalysed by arginine deiminase: arcA (BTI_2018).
- L-Arginine <=> Agmatine. L-Arginine <=> Agmatine + CO2 (R00566, EC 4.1.1.19). Catalysed by arginine decarboxylase: BTI_2826.
- Agmatine <=> Putrescine. Agmatine + H2O <=> Putrescine + Urea (R01157, EC 3.5.3.11). Catalysed by agmatinase: speB (BTI_4308).
- Isocitrate <=> Oxalosuccinate. Isocitrate + NADP+ <=> Oxalosuccinate + NADPH + H+ (R01899, EC 1.1.1.42). Catalysed by isocitrate dehydrogenase: icd (BTI_2921).
- Oxalosuccinate <=> 2-Oxoglutarate. Oxalosuccinate <=> 2-Oxoglutarate + CO2 (R00268, EC 1.1.1.42). Catalysed by isocitrate dehydrogenase: icd.
- (S)-Malate <=> Fumarate. (S)-Malate <=> Fumarate + H2O (R01082, EC 4.2.1.2). Catalysed by fumarate hydratase, class I: BTI_4350; fumarate hydratase, class II: fumC (BTI_1156).
- D-Glucose 1-phosphate <=> alpha-D-Glucose 6-phosphate (R00959, EC 5.4.2.2). Catalysed by phosphomannomutase / phosphoglucomutase: BTI_940.
- alpha-D-Glucose 6-phosphate <=> beta-D-Glucose 6-phosphate (R02739, EC 5.3.1.9). Catalysed by glucose-6-phosphate isomerase: BTI_1623.
- beta-D-Glucose 6-phosphate <=> D-Glucono-1,5-lactone 6-phosphate. beta-D-Glucose 6-phosphate + NADP+ <=> D-Glucono-1,5-lactone 6-phosphate + NADPH + H+ (R02736, EC 1.1.1.363, 1.1.1.49). Catalysed by glucose-6-phosphate 1-dehydrogenase: zwf (BTI_1010).
- D-Glucono-1,5-lactone 6-phosphate <=> 6-Phospho-D-gluconate. D-Glucono-1,5-lactone 6-phosphate + H2O <=> 6-Phospho-D-gluconate (R02035, EC 3.1.1.31). Catalysed by 6-phosphogluconolactonase: BTI_1009; 6-phosphogluconolactonase: BTI_2728.
- 6-Phospho-D-gluconate <=> D-Ribulose 5-phosphate. 6-Phospho-D-gluconate + NADP+ <=> D-Ribulose 5-phosphate + CO2 + NADPH + H+ (R01528, EC 1.1.1.44). Catalysed by 6-phosphogluconate dehydrogenase: gnd (BTI_4259).
- 6-Phospho-D-gluconate <=> D-Ribulose 5-phosphate. 6-Phospho-D-gluconate + NAD+ <=> D-Ribulose 5-phosphate + CO2 + NADH + H+ (R10221, EC 1.1.1.343). Catalysed by 6-phosphogluconate dehydrogenase: gnd.
- beta-D-Glucose 6-phosphate <=> D-Glucono-1,5-lactone 6-phosphate. beta-D-Glucose 6-phosphate + NAD+ <=> D-Glucono-1,5-lactone 6-phosphate + NADH + H+ (R10907, EC 1.1.1.363). Catalysed by glucose-6-phosphate 1-dehydrogenase: zwf.
- alpha-D-Glucose 6-phosphate <=> beta-D-Fructose 6-phosphate (R02740, EC 5.3.1.9). Catalysed by glucose-6-phosphate isomerase: BTI_1623.
- alpha-D-Glucose 6-phosphate <=> D-Fructose 6-phosphate (R13199, EC 5.3.1.9). Catalysed by glucose-6-phosphate isomerase: BTI_1623.
- D-Glucose 1-phosphate <=> D-Glucose 6-phosphate (R08639, EC 5.4.2.2). Catalysed by phosphomannomutase / phosphoglucomutase: BTI_940.
- D-Glucose 6-phosphate <=> D-Glucose. ATP + D-Glucose <=> ADP + D-Glucose 6-phosphate (R00299, EC 2.7.1.2). Catalysed by glucokinase: glk (BTI_1008).
- D-Glucose <=> D-Glucono-1,5-lactone. D-Glucose + Quinone <=> D-Glucono-1,5-lactone + Hydroquinone (R00305, EC 1.1.5.9). Catalysed by glucose dehydrogenase: BTI_5797.
- D-Glucono-1,5-lactone <=> D-Gluconic acid. D-Glucono-1,5-lactone + H2O <=> D-Gluconic acid (R01519, EC 3.1.1.17). Catalysed by gluconolactonase: BTI_4717.
- D-Gluconic acid <=> 6-Phospho-D-gluconate. ATP + D-Gluconic acid <=> ADP + 6-Phospho-D-gluconate (R01737, EC 2.7.1.12). Catalysed by gluconokinase: BTI_680.
- D-Glucose 6-phosphate <=> D-Fructose 6-phosphate (R00771, EC 5.3.1.9). Catalysed by glucose-6-phosphate isomerase: BTI_1623.
- D-Glucose 6-phosphate <=> 1D-myo-Inositol 3-phosphate (R07324, EC 5.5.1.4). Catalysed by myo-inositol-1-phosphate synthase: ino1 (BTI_4937).
- 1D-myo-Inositol 3-phosphate <=> myo-Inositol. 1D-myo-Inositol 3-phosphate + H2O <=> myo-Inositol + Orthophosphate (R01187, EC 3.1.3.25). Catalysed by myo-inositol-1(or 4)-monophosphatase: BTI_1388.
- myo-Inositol <=> 2,4,6/3,5-Pentahydroxycyclohexanone. myo-Inositol + NAD+ <=> 2,4,6/3,5-Pentahydroxycyclohexanone + NADH + H+ (R01183, EC 1.1.1.18). Catalysed by myo-inositol 2-dehydrogenase / D-chiro-inositol 1-dehydrogenase: BTI_2384, BTI_2385.
- alpha,alpha-Trehalose <=> D-Glucose. alpha,alpha-Trehalose + H2O <=> 2 D-Glucose (R00010, EC 3.2.1.28). Catalysed by alpha,alpha-trehalase: BTI_5482.
- L-Homoserine <=> O-Succinyl-L-homoserine. Succinyl-CoA + L-Homoserine <=> CoA + O-Succinyl-L-homoserine (R01777, EC 2.3.1.46). Catalysed by homoserine O-acetyltransferase/O-succinyltransferase: metX (BTI_3562).
- Succinate <=> Succinyl-CoA. ATP + Succinate + CoA <=> ADP + Orthophosphate + Succinyl-CoA (R00405, EC 6.2.1.5). Catalysed by succinyl-CoA synthetase alpha subunit: sucD (BTI_3040); succinyl-CoA synthetase beta subunit: sucC (BTI_3041).
- Succinate <=> Fumarate. Quinone + Succinate <=> Hydroquinone + Fumarate (R02164, EC 1.3.5.1). Catalysed by succinate dehydrogenase flavoprotein subunit: sdhA (BTI_4229); succinate dehydrogenase iron-sulfur subunit: BTI_4228; succinate dehydrogenase cytochrome b subunit: sdhC (BTI_4231); succinate dehydrogenase membrane anchor subunit: sdhD (BTI_4230).
- Succinate <=> Succinyl-CoA. Succinyl-CoA + Acetate <=> Acetyl-CoA + Succinate (R10343, EC 2.8.3.18). Catalysed by succinyl-CoA:acetate CoA-transferase: BTI_5343.
- L-Threonine <=> Glycine. L-Threonine <=> Glycine + Acetaldehyde (R00751, EC 4.1.2.48). Catalysed by threonine aldolase: BTI_2219, ltaE (BTI_4489).
- L-Threonine <=> 2-Oxobutanoate. L-Threonine <=> 2-Oxobutanoate + Ammonia (R00996, EC 4.3.1.19). Catalysed by threonine dehydratase: psdht, ilvA.
- beta-Citronellol <=> (R)-(+)-Citronellal. beta-Citronellol + NAD+ <=> (R)-(+)-Citronellal + NADH + H+ (R10125, EC 1.1.1.-). Catalysed by citronellol/citronellal dehydrogenase: pecR (BTI_4956).
- Penicillin <=> 6-Aminopenicillanate. Penicillin + H2O <=> Carboxylate + 6-Aminopenicillanate (R02170, EC 3.5.1.11). Catalysed by penicillin G amidase: BTI_3070.
- Penicillin <=> Penicilloic acid. Penicillin + H2O <=> Penicilloic acid (R06363, EC 3.5.2.6). Catalysed by beta-lactamase class A: bla (BTI_5761).
- Fe-coproporphyrin III <=> Coproporphyrin III. Fe-coproporphyrin III + 2 H+ <=> Coproporphyrin III + Fe2+ (R11329, EC 4.99.1.9). Catalysed by protoporphyrin/coproporphyrin ferrochelatase: hemH.
- Aminofructose 6-phosphate <=> Iminoerythrose 4-phosphate. Aminofructose 6-phosphate + D-Ribose 5-phosphate <=> Iminoerythrose 4-phosphate + Sedoheptulose 7-phosphate (R06590, EC 2.2.1.1). Catalysed by transketolase: tkt.
- AMP <=> ADP. ATP + AMP <=> 2 ADP (R00127, EC 2.7.4.3). Catalysed by adenylate kinase: adk (BTI_2946).
- IMP <=> 1-(5'-Phosphoribosyl)-5-formamido-4-imidazolecarboxamide. IMP + H2O <=> 1-(5'-Phosphoribosyl)-5-formamido-4-imidazolecarboxamide (R01127, EC 3.5.4.10). Catalysed by phosphoribosylaminoimidazolecarboxamide formyltransferase / IMP cyclohydrolase: purH (BTI_708).
- IMP <=> Xanthosine 5'-phosphate. IMP + NAD+ + H2O <=> Xanthosine 5'-phosphate + NADH + H+ (R01130, EC 1.1.1.205). Catalysed by IMP dehydrogenase: guaB (BTI_1500).
- Xanthosine 5'-phosphate <=> Xanthine. Xanthosine 5'-phosphate + Diphosphate <=> Xanthine + 5-Phospho-alpha-D-ribose 1-diphosphate (R02142, EC 2.4.2.8). Catalysed by hypoxanthine phosphoribosyltransferase: BTI_611.
- Xanthosine 5'-phosphate <=> Xanthosine. Xanthosine 5'-phosphate + H2O <=> Xanthosine + Orthophosphate (R02719, EC 3.1.3.5). Catalysed by 5'/3'-nucleotidase: surE (BTI_1716).
- L-Asparagine <=> L-Aspartate. L-Asparagine + H2O <=> L-Aspartate + Ammonia (R00485, EC 3.5.1.1). Catalysed by L-asparaginase: ansA (BTI_1657); L-asparaginase / beta-aspartyl-peptidase: iaaA (BTI_3802).
- Sulfate <=> Adenylyl sulfate. ATP + Sulfate <=> Diphosphate + Adenylyl sulfate (R00529, EC 2.7.7.4). Catalysed by sulfate adenylyltransferase subunit 1: cysN (BTI_2867); sulfate adenylyltransferase subunit 2: cysD (BTI_2868).
- L-Asparagine <=> L-Aspartate. ATP + L-Aspartate + L-Glutamine + H2O <=> AMP + Diphosphate + L-Asparagine + L-Glutamate (R00578, EC 6.3.5.4). Catalysed by asparagine synthase (glutamine-hydrolysing): asnB (BTI_1883), asnB (BTI_3106), asnB (BTI_5312), asnB (BTI_5485).
- N-Acetylornithine <=> L-Ornithine. N-Acetylornithine + H2O <=> Acetate + L-Ornithine (R00669, EC 3.5.1.16). Catalysed by acetylornithine deacetylase: argE (BTI_1536).
- Ethanol <=> Acetaldehyde. Ethanol + NADP+ <=> Acetaldehyde + NADPH + H+ (R00746, EC 1.1.1.2). Catalysed by alcohol dehydrogenase (NADP+): BTI_3567.
- Ethanol <=> Acetaldehyde. Ethanol + NAD+ <=> Acetaldehyde + NADH + H+ (R00754, EC 1.1.1.1). Catalysed by S-(hydroxymethyl)glutathione dehydrogenase / alcohol dehydrogenase: BTI_3001; alcohol dehydrogenase, propanol-preferring: BTI_5049, BTI_5072.
- 5-Phosphoribosylamine <=> 5-Phospho-alpha-D-ribose 1-diphosphate. 5-Phosphoribosylamine + Diphosphate + L-Glutamate <=> L-Glutamine + 5-Phospho-alpha-D-ribose 1-diphosphate + H2O (R01072, EC 2.4.2.14). Catalysed by amidophosphoribosyltransferase: purF (BTI_4204).
- L-Leucine <=> 4-Methyl-2-oxopentanoate. L-Leucine + 2-Oxoglutarate <=> 4-Methyl-2-oxopentanoate + L-Glutamate (R01090, EC 2.6.1.42). Catalysed by branched-chain amino acid aminotransferase: ilvE.
- Butanoyl-CoA <=> Crotonoyl-CoA. Butanoyl-CoA + NAD+ <=> Crotonoyl-CoA + NADH + H+ (R01171, EC 1.3.1.44). Catalysed by enoyl-[acyl-carrier protein] reductase / trans-2-enoyl-CoA reductase (NAD+): BTI_2416.
- Butanoyl-CoA <=> Crotonoyl-CoA. Butanoyl-CoA + FAD <=> FADH2 + Crotonoyl-CoA (R01175, EC 1.3.8.7). Catalysed by acyl-CoA dehydrogenase: BTI_2433, BTI_2614, BTI_3174, BTI_4957, BTI_4971, BTI_5136.
- alpha-D-Glucose <=> beta-D-Glucose (R01602, EC 5.1.3.3). Catalysed by aldose 1-epimerase: BTI_1866, BTI_644.
- beta-D-Glucose <=> beta-D-Glucose 6-phosphate. ATP + beta-D-Glucose <=> ADP + beta-D-Glucose 6-phosphate (R01600, EC 2.7.1.2). Catalysed by glucokinase: glk.
- Apo-[acyl-carrier protein] <=> Acyl-carrier protein. CoA + Apo-[acyl-carrier protein] <=> Adenosine 3',5'-bisphosphate + Acyl-carrier protein (R01625, EC 2.7.8.7). Catalysed by holo-[acyl-carrier protein] synthase: acpS (BTI_1205).
- alpha-D-Glucose <=> alpha-D-Glucose 6-phosphate. ATP + alpha-D-Glucose <=> ADP + alpha-D-Glucose 6-phosphate (R01786, EC 2.7.1.2). Catalysed by glucokinase: glk.
- (S)-3-Hydroxybutanoyl-CoA <=> Acetoacetyl-CoA. (S)-3-Hydroxybutanoyl-CoA + NAD+ <=> Acetoacetyl-CoA + NADH + H+ (R01975, EC 1.1.1.35). Catalysed by 3-hydroxyacyl-CoA dehydrogenase / enoyl-CoA hydratase / 3-hydroxybutyryl-CoA epimerase: BTI_64.
- N-Acetylornithine <=> N-Acetyl-L-glutamate 5-semialdehyde. N-Acetylornithine + 2-Oxoglutarate <=> N-Acetyl-L-glutamate 5-semialdehyde + L-Glutamate (R02283, EC 2.6.1.11). Catalysed by acetylornithine/N-succinyldiaminopimelate aminotransferase: argD (BTI_2889).
- Prunasin <=> Mandelonitrile. Prunasin + H2O <=> Mandelonitrile + D-Glucose (R02558, EC 3.2.1.21). Catalysed by beta-glucosidase: BTI_2809, BTI_4130.
- (R,R)-Butane-2,3-diol <=> (R)-Acetoin. (R,R)-Butane-2,3-diol + NAD+ <=> (R)-Acetoin + NADH + H+ (R02946, EC 1.1.1.4). Catalysed by meso-butanediol dehydrogenase / (S,S)-butanediol dehydrogenase / diacetyl reductase: BTI_1700.
- Prunasin <=> Amygdalin. Prunasin + D-Glucose <=> Amygdalin + H2O (R02985, EC 3.2.1.21). Catalysed by beta-glucosidase: BTI_2809, BTI_4130.
- (S)-3-Hydroxybutanoyl-CoA <=> Crotonoyl-CoA. (S)-3-Hydroxybutanoyl-CoA <=> Crotonoyl-CoA + H2O (R03026, EC 4.2.1.17). Catalysed by enoyl-CoA hydratase: BTI_561; 3-hydroxyacyl-CoA dehydrogenase / enoyl-CoA hydratase / 3-hydroxybutyryl-CoA epimerase: BTI_64.
- (S)-2-Methylbutanoyl-CoA <=> 2-Methylbut-2-enoyl-CoA. (S)-2-Methylbutanoyl-CoA + Acceptor <=> 2-Methylbut-2-enoyl-CoA + Reduced acceptor (R03172, EC 1.3.8.7). Catalysed by acyl-CoA dehydrogenase: BTI_2433, BTI_2614, BTI_3174, BTI_4957, BTI_4971, BTI_5136.
- Links (S)-2-Methylbutanoyl-CoA and CoA. (S)-2-Methylbutanoyl-CoA + Enzyme N6-(dihydrolipoyl)lysine <=> CoA + [Dihydrolipoyllysine-residue (2-methylpropanoyl)transferase] S-(2-methylbutanoyl)dihydrolipoyllysine (R03174, EC 2.3.1.168). Catalysed by 2-oxoisovalerate dehydrogenase E2 component (dihydrolipoyl transacylase): BTI_4612, bkdB (BTI_4844).
- (S,S)-Butane-2,3-diol <=> (S)-Acetoin. (S,S)-Butane-2,3-diol + NAD+ <=> (S)-Acetoin + NADH + H+ (R03707, EC 1.1.1.76). Catalysed by meso-butanediol dehydrogenase / (S,S)-butanediol dehydrogenase / diacetyl reductase: BTI_1700.
- 5-Phosphoribosylamine <=> 5'-Phosphoribosylglycinamide. ATP + 5-Phosphoribosylamine + Glycine <=> ADP + Orthophosphate + 5'-Phosphoribosylglycinamide (R04144, EC 6.3.4.13). Catalysed by phosphoribosylamine---glycine ligase: purD (BTI_2685).
- 5'-Phosphoribosylglycinamide <=> 5'-Phosphoribosyl-N-formylglycinamide. 10-Formyltetrahydrofolate + 5'-Phosphoribosylglycinamide <=> Tetrahydrofolate + 5'-Phosphoribosyl-N-formylglycinamide (R04325, EC 2.1.2.2). Catalysed by phosphoribosylglycinamide formyltransferase 1: purN (BTI_1810), purN (BTI_2908).
- 5'-Phosphoribosyl-N-formylglycinamide <=> 2-(Formamido)-N1-(5'-phosphoribosyl)acetamidine. ATP + 5'-Phosphoribosyl-N-formylglycinamide + L-Glutamine + H2O <=> ADP + Orthophosphate + 2-(Formamido)-N1-(5'-phosphoribosyl)acetamidine + L-Glutamate (R04463, EC 6.3.5.3). Catalysed by phosphoribosylformylglycinamidine synthase: purL (BTI_1626).
- 2-(Formamido)-N1-(5'-phosphoribosyl)acetamidine <=> Aminoimidazole ribotide. ATP + 2-(Formamido)-N1-(5'-phosphoribosyl)acetamidine <=> ADP + Orthophosphate + Aminoimidazole ribotide (R04208, EC 6.3.3.1). Catalysed by phosphoribosylformylglycinamidine cyclo-ligase: purM (BTI_789).
- Aminoimidazole ribotide <=> 5-Carboxyamino-1-(5-phospho-D-ribosyl)imidazole. ATP + Aminoimidazole ribotide + HCO3- <=> ADP + Orthophosphate + 5-Carboxyamino-1-(5-phospho-D-ribosyl)imidazole (R07404, EC 6.3.4.18). Catalysed by 5-(carboxyamino)imidazole ribonucleotide synthase: purK (BTI_3019).
- 5-Carboxyamino-1-(5-phospho-D-ribosyl)imidazole <=> 1-(5-Phospho-D-ribosyl)-5-amino-4-imidazolecarboxylate (R07405, EC 5.4.99.18). Catalysed by 5-(carboxyamino)imidazole ribonucleotide mutase: purE (BTI_3020).
- 1-(5-Phospho-D-ribosyl)-5-amino-4-imidazolecarboxylate <=> 1-(5'-Phosphoribosyl)-5-amino-4-(N-succinocarboxamide)-imidazole. ATP + 1-(5-Phospho-D-ribosyl)-5-amino-4-imidazolecarboxylate + L-Aspartate <=> ADP + Orthophosphate + 1-(5'-Phosphoribosyl)-5-amino-4-(N-succinocarboxamide)-imidazole (R04591, EC 6.3.2.6). Catalysed by phosphoribosylaminoimidazole-succinocarboxamide synthase: purC (BTI_3021).
- 1-(5'-Phosphoribosyl)-5-amino-4-(N-succinocarboxamide)-imidazole <=> 1-(5'-Phosphoribosyl)-5-amino-4-imidazolecarboxamide. 1-(5'-Phosphoribosyl)-5-amino-4-(N-succinocarboxamide)-imidazole <=> Fumarate + 1-(5'-Phosphoribosyl)-5-amino-4-imidazolecarboxamide (R04559, EC 4.3.2.2). Catalysed by adenylosuccinate lyase: purB (BTI_681).
- 1-(5'-Phosphoribosyl)-5-amino-4-imidazolecarboxamide <=> 1-(5'-Phosphoribosyl)-5-formamido-4-imidazolecarboxamide. 10-Formyltetrahydrofolate + 1-(5'-Phosphoribosyl)-5-amino-4-imidazolecarboxamide <=> Tetrahydrofolate + 1-(5'-Phosphoribosyl)-5-formamido-4-imidazolecarboxamide (R04560, EC 2.1.2.3). Catalysed by phosphoribosylaminoimidazolecarboxamide formyltransferase / IMP cyclohydrolase: purH.
- 5'-Phosphoribosylglycinamide <=> 5'-Phosphoribosyl-N-formylglycinamide. Formate + ATP + 5'-Phosphoribosylglycinamide <=> ADP + Orthophosphate + 5'-Phosphoribosyl-N-formylglycinamide (R06974, EC 6.3.1.21). Catalysed by phosphoribosylglycinamide formyltransferase 2: purT (BTI_2725).
- (2S,3S)-3-Hydroxy-2-methylbutanoyl-CoA <=> 2-Methylacetoacetyl-CoA. (2S,3S)-3-Hydroxy-2-methylbutanoyl-CoA + NAD+ <=> 2-Methylacetoacetyl-CoA + NADH + H+ (R04203, EC 1.1.1.35). Catalysed by 3-hydroxyacyl-CoA dehydrogenase / enoyl-CoA hydratase / 3-hydroxybutyryl-CoA epimerase: BTI_64.
- (2S,3S)-3-Hydroxy-2-methylbutanoyl-CoA <=> 2-Methylbut-2-enoyl-CoA. (2S,3S)-3-Hydroxy-2-methylbutanoyl-CoA <=> 2-Methylbut-2-enoyl-CoA + H2O (R04204, EC 4.2.1.17). Catalysed by enoyl-CoA hydratase: BTI_561; 3-hydroxyacyl-CoA dehydrogenase / enoyl-CoA hydratase / 3-hydroxybutyryl-CoA epimerase: BTI_64.
- 2-Octaprenyl-6-methoxy-1,4-benzoquinone <=> 2-Octaprenyl-3-methyl-6-methoxy-1,4-benzoquinone. 2-Octaprenyl-6-methoxy-1,4-benzoquinone + S-Adenosyl-L-methionine <=> 2-Octaprenyl-3-methyl-6-methoxy-1,4-benzoquinone + S-Adenosyl-L-homocysteine (R04990). Catalysed by demethylmenaquinone methyltransferase / 2-methoxy-6-polyprenyl-1,4-benzoquinol methylase: BTI_3151.
- 2-Octaprenyl-3-methyl-5-hydroxy-6-methoxy-1,4-benzoquinone <=> Ubiquinone-8. 2-Octaprenyl-3-methyl-5-hydroxy-6-methoxy-1,4-benzoquinone + S-Adenosyl-L-methionine <=> Ubiquinone-8 + S-Adenosyl-L-homocysteine (R05614, EC 2.1.1.64). Catalysed by 2-polyprenyl-6-hydroxyphenyl methylase / 3-demethylubiquinone-9 3-methyltransferase: ubiG.
- Diplopterol <=> Squalene. Squalene + H2O <=> Diplopterol (R07323, EC 4.2.1.129). Catalysed by squalene-hopene/tetraprenyl-beta-curcumene cyclase: shc (BTI_4772).
- meso-2,3-Butanediol <=> (R)-Acetoin. meso-2,3-Butanediol + NAD+ <=> (R)-Acetoin + NADH + H+ (R10505, EC 1.1.1.-). Catalysed by meso-butanediol dehydrogenase / (S,S)-butanediol dehydrogenase / diacetyl reductase: BTI_1700.
- UDP-glucose <=> D-Glucose 1-phosphate. UTP + D-Glucose 1-phosphate <=> Diphosphate + UDP-glucose (R00289, EC 2.7.7.9). Catalysed by UTP--glucose-1-phosphate uridylyltransferase: galU (BTI_2375), galU (BTI_3725), galU (BTI_4193), galU (BTI_834).
- D-Fructose <=> D-Fructose 6-phosphate. ATP + D-Fructose <=> ADP + D-Fructose 6-phosphate (R00760, EC 2.7.1.4). Catalysed by fructokinase: BTI_2994, BTI_3410.
- UDP-glucose <=> alpha,alpha'-Trehalose 6-phosphate. UDP-glucose + alpha-D-Glucose 6-phosphate <=> UDP + alpha,alpha'-Trehalose 6-phosphate (R02737, EC 2.4.1.15). Catalysed by trehalose 6-phosphate synthase: otsA (BTI_1223), otsA (BTI_2790).
- alpha,alpha'-Trehalose 6-phosphate <=> alpha,alpha-Trehalose. alpha,alpha'-Trehalose 6-phosphate + H2O <=> alpha,alpha-Trehalose + Orthophosphate (R02778, EC 3.1.3.12). Catalysed by trehalose 6-phosphate phosphatase: otsB (BTI_1222).
- (S)-3-Methyl-2-oxopentanoic acid + Enzyme N6-(lipoyl)lysine <=> [Dihydrolipoyllysine-residue (2-methylpropanoyl)transferase] S-(2-methylbutanoyl)dihydrolipoyllysine + CO2 (R04225, EC 1.2.4.4). Catalysed by 2-oxoisovalerate dehydrogenase E1 component subunit alpha: pdhA (BTI_4614), bkdA1 (BTI_4842); 2-oxoisovalerate dehydrogenase E1 component subunit beta: BTI_4613, bkdA2 (BTI_4843).
- Prephytoene diphosphate <=> all-trans-Phytoene + Diphosphate (R07270, EC 2.5.1.32). Catalysed by 15-cis-phytoene synthase: hpnD.
- Enzyme N6-(dihydrolipoyl)lysine + NAD+ <=> Enzyme N6-(lipoyl)lysine + NADH + H+ (R07618, EC 1.8.1.4). Catalysed by dihydrolipoyl dehydrogenase: lpdA.

[Other genes on the map]
- plsX (BTI_1187): fatty acid/phospholipid synthesis protein PlsX [K03621; EC 2.3.1.274]
- polS (BTI_2995): sorbitol dehydrogenase [K08261; EC 1.1.99.21, 1.1.99.22]
- BTI_2059: FAD-NAD(P)-binding family protein [K10531; EC 1.14.13.195, 1.14.13.196]
- aguB (BTI_10): N-carbamoylputrescine amidase [K12251; EC 3.5.1.53]
- BTI_1275: SCP-2 sterol transfer family protein [K24843]

[Modules complete in this genome]
- Valine/isoleucine biosynthesis, pyruvate => valine / 2-oxobutanoate => isoleucine (M00019)
- Cysteine biosynthesis, serine => cysteine (M00021)
- Shikimate pathway, phosphoenolpyruvate + erythrose-4P => chorismate (M00022)
- Tryptophan biosynthesis, chorismate => tryptophan (M00023)
- Phenylalanine biosynthesis, chorismate => phenylpyruvate => phenylalanine (M00024)
- Histidine biosynthesis, PRPP => histidine (M00026)
- Glyoxylate cycle (M00012)
- Ubiquinone biosynthesis, prokaryotes, chorismate (+ polyprenyl-PP) => ubiquinol (M00117)
- Pantothenate biosynthesis, valine/L-aspartate => pantothenate (M00119)
- Threonine biosynthesis, aspartate => homoserine => threonine (M00018)
- Heme biosynthesis, plants and bacteria, glutamate => heme (M00121)
- Leucine biosynthesis, 2-oxoisovalerate => 2-oxoisocaproate (M00432)
- dTDP-L-Rha biosynthesis, Glc-1P => dTDP-L-Rha (M00793)
- Ubiquinone biosynthesis, O2-independent, prokaryotes, chorismate (+ polyprenyl-PP) => ubiquinol (M00989)
